A KEGG organism pathway
Organism: Borreliella garinii CIP 103362 (Prokaryotes > Bacteria > Spirochaetota > Borreliella)
Projected from a reference pathway through KEGG orthologs, so not all of it need apply to this organism.

[Reaction sequence 1]
Step 1: Glycerone phosphate <=> D-Glyceraldehyde 3-phosphate. D-Glyceraldehyde 3-phosphate <=> Glycerone phosphate (R01015, EC 5.3.1.1). Catalysed by triosephosphate isomerase (TIM): BLA33_04005.
Step 2: D-Glyceraldehyde 3-phosphate <=> 3-Phospho-D-glyceroyl phosphate. D-Glyceraldehyde 3-phosphate + Orthophosphate + NAD+ <=> 3-Phospho-D-glyceroyl phosphate + NADH + H+ (R01061, EC 1.2.1.12). Catalysed by glyceraldehyde 3-phosphate dehydrogenase (phosphorylating): BLA33_03995.
Step 3: 3-Phospho-D-glyceroyl phosphate <=> 3-Phospho-D-glycerate. ATP + 3-Phospho-D-glycerate <=> ADP + 3-Phospho-D-glyceroyl phosphate (R01512, EC 2.7.2.3). Catalysed by phosphoglycerate kinase: BLA33_04000.
Step 4: 3-Phospho-D-glycerate <=> 2-Phospho-D-glycerate. 2-Phospho-D-glycerate <=> 3-Phospho-D-glycerate (R01518, EC 5.4.2.11). Catalysed by 2,3-bisphosphoglycerate-dependent phosphoglycerate mutase: gpmA (BLA33_00945).
Step 5: 2-Phospho-D-glycerate <=> Phosphoenolpyruvate. 2-Phospho-D-glycerate <=> Phosphoenolpyruvate + H2O (R00658, EC 4.2.1.11). Catalysed by enolase 1/2/3: BLA33_02630.
Step 6: Phosphoenolpyruvate => Pyruvate. ATP + Pyruvate <=> ADP + Phosphoenolpyruvate (R00200, EC 2.7.1.40). Catalysed by pyruvate kinase: BLA33_02575.

[Reaction sequence 2]
Step 1: beta-D-Glucose 6-phosphate => D-Glucono-1,5-lactone 6-phosphate. beta-D-Glucose 6-phosphate + NADP+ <=> D-Glucono-1,5-lactone 6-phosphate + NADPH + H+ (R02736, EC 1.1.1.363, 1.1.1.49). Catalysed by glucose-6-phosphate 1-dehydrogenase: BLA33_01055. Alternatively: beta-D-Glucose 6-phosphate + NAD+ <=> D-Glucono-1,5-lactone 6-phosphate + NADH + H+ (R10907, EC 1.1.1.363). Catalysed by glucose-6-phosphate 1-dehydrogenase: BLA33_01055.
Step 2: D-Glucono-1,5-lactone 6-phosphate => 6-Phospho-D-gluconate. D-Glucono-1,5-lactone 6-phosphate + H2O <=> 6-Phospho-D-gluconate (R02035, EC 3.1.1.31). Catalysed by 6-phosphogluconolactonase: BLA33_03180.
Step 3: 6-Phospho-D-gluconate => D-Ribulose 5-phosphate. 6-Phospho-D-gluconate + NADP+ <=> D-Ribulose 5-phosphate + CO2 + NADPH + H+ (R01528, EC 1.1.1.44). Catalysed by 6-phosphogluconate dehydrogenase: BLA33_01470. Alternatively: 6-Phospho-D-gluconate + NAD+ <=> D-Ribulose 5-phosphate + CO2 + NADH + H+ (R10221, EC 1.1.1.343). Catalysed by 6-phosphogluconate dehydrogenase: BLA33_01470.

[Reaction sequence 3]
Step 1: Acetyl-CoA <=> Acetyl phosphate. Acetyl-CoA + Orthophosphate <=> CoA + Acetyl phosphate (R00230, EC 2.3.1.8). Catalysed by phosphate acetyltransferase: BLA33_01320.
Step 2: Acetyl phosphate <=> Acetate. ATP + Acetate <=> ADP + Acetyl phosphate (R00315, EC 2.7.2.1). Catalysed by acetate kinase: BLA33_01135.

[Reaction sequence 4 (genes listed for only part of it)]
Step 1: alpha-D-Glucose => alpha-D-Glucose 6-phosphate. Reaction R01786 or R02189 or R09085. No gene is listed for this step.
Step 2: alpha-D-Glucose 6-phosphate <=> D-Fructose 6-phosphate (R13199, EC 5.3.1.9). Catalysed by glucose-6-phosphate isomerase: pgi (BLA33_00580).
Step 3: D-Fructose 6-phosphate => D-Fructose 1,6-bisphosphate. ATP + D-Fructose 6-phosphate <=> ADP + D-Fructose 1,6-bisphosphate (R00756, EC 2.7.1.11). Catalysed by 6-phosphofructokinase 1: BLA33_00595.
Step 4: D-Fructose 1,6-bisphosphate <=> Glycerone phosphate + D-Glyceraldehyde 3-phosphate (R01068, EC 4.1.2.13). Catalysed by fructose-bisphosphate aldolase, class II: BLA33_02060.
Step 5: Glycerone phosphate <=> D-Glyceraldehyde 3-phosphate. Reaction R01015 (BLA33_04005), as in step 1 of reaction sequence 1.
Step 6: D-Glyceraldehyde 3-phosphate <=> 3-Phospho-D-glyceroyl phosphate. Reaction R01061 (BLA33_03995), as in step 2 of reaction sequence 1.
Step 7: 3-Phospho-D-glyceroyl phosphate <=> 3-Phospho-D-glycerate. Reaction R01512 (BLA33_04000), as in step 3 of reaction sequence 1.
Step 8: 3-Phospho-D-glycerate <=> 2-Phospho-D-glycerate. Reaction R01518 (gpmA), as in step 4 of reaction sequence 1.
Step 9: 2-Phospho-D-glycerate <=> Phosphoenolpyruvate. Reaction R00658 (BLA33_02630), as in step 5 of reaction sequence 1.
Step 10: Phosphoenolpyruvate => Pyruvate. Reaction R00200 (BLA33_02575), as in step 6 of reaction sequence 1.

[Further reactions]
- Acetoacetyl-CoA <=> Acetyl-CoA. 2 Acetyl-CoA <=> CoA + Acetoacetyl-CoA (R00238, EC 2.3.1.9). Catalysed by acetyl-CoA C-acetyltransferase: BLA33_03740.
- D-Erythrose 4-phosphate + Glycerone phosphate => Sedoheptulose 1,7-bisphosphate. Sedoheptulose 1,7-bisphosphate <=> Glycerone phosphate + D-Erythrose 4-phosphate (R01829, EC 4.1.2.13). Catalysed by fructose-bisphosphate aldolase, class II: BLA33_02060.
- D-Ribose 5-phosphate <=> D-Ribulose 5-phosphate (R01056, EC 5.3.1.6). Catalysed by ribose 5-phosphate isomerase A: BLA33_00950.
- Glycine => L-Serine. 5,10-Methylenetetrahydrofolate + Glycine + H2O <=> Tetrahydrofolate + L-Serine (R00945, EC 2.1.2.1). Catalysed by glycine hydroxymethyltransferase: glyA (BLA33_01260).
- 10-Formyltetrahydrofolate => 5,10-Methenyltetrahydrofolate. 5,10-Methenyltetrahydrofolate + H2O <=> 10-Formyltetrahydrofolate + H+ (R01655, EC 3.5.4.9). Catalysed by methylenetetrahydrofolate dehydrogenase (NADP+) / methenyltetrahydrofolate cyclohydrolase: BLA33_04145.
- 5,10-Methenyltetrahydrofolate => 5,10-Methylenetetrahydrofolate. 5,10-Methylenetetrahydrofolate + NADP+ <=> 5,10-Methenyltetrahydrofolate + NADPH (R01220, EC 1.5.1.5). Catalysed by methylenetetrahydrofolate dehydrogenase (NADP+) / methenyltetrahydrofolate cyclohydrolase: BLA33_04145.
- D-Ribose 5-phosphate <=> 5-Phospho-alpha-D-ribose 1-diphosphate. ATP + D-Ribose 5-phosphate <=> AMP + 5-Phospho-alpha-D-ribose 1-diphosphate (R01049, EC 2.7.6.1). Catalysed by ribose-phosphate pyrophosphokinase: BLA33_01555.
- alpha-D-Glucose 6-phosphate <=> beta-D-Fructose 6-phosphate (R02740, EC 5.3.1.9). Catalysed by glucose-6-phosphate isomerase: pgi.

Name of this pathway: Carbon metabolism - Borreliella garinii CIP 103362
KEGG pathway bgc01200
Class: Pathway map

[Modules complete in this genome]
- Glycolysis, core module involving three-carbon compounds (M00002)
- PRPP biosynthesis, ribose-5P => PRPP (M00005)
- Pentose phosphate pathway, oxidative phase, glucose-6P => ribulose-5P (M00006)
- Phosphate acetyltransferase-acetate kinase pathway, acetyl-CoA => acetate (M00579)
